m9-EX_glc_e7.44-imipenem_7minContext_Model (extrevaro/e-merlin): Fatty acid biosynthesis
Organism: Pseudomonas putida KT2440
7 reactions and 6 genes.
The model file names no subsystems; reactions are grouped by the subsystem or pathway that their identifiers have in BiGG, VMH, KEGG or MetaCyc, so a group may be only a fragment of its pathway.

- Phosphatidylethanolamine (dihexadec-9enoyl, n-C16:1) <=> Phosphatidylethanolamine dihexadec 9E enoyl n C161 trans in the periplasm. Esterified fatty acid cistrans isomerase  pe161, encoded by PP_2376.
- Phosphatidylethanolamine (dioctadec-11-enoyl, n-C18:1) <=> Phosphatidylethanolamine dioctadec 11E enoyl n C181 trans in the periplasm. Esterified fatty acid cistrans isomerase  pe181, encoded by PP_2376.
- Phosphatidylglycerol (dihexadec-9-enoyl, n-C16:1) <=> Phosphatidylglycerol dihexadec 9E enoyl n C161 trans in the periplasm. Esterified fatty acid cistrans isomerase  pg161, encoded by PP_2376.
- Phosphatidylglycerol (dioctadec-11-enoyl, n-C18:1) <=> Phosphatidylglycerol dioctadec 11E enoyl n C181 trans in the periplasm. Esterified fatty acid cistrans isomerase  pg181, encoded by PP_2376.
- Cardiolipin (tetrahexadec-9-enoyl, n-C16:1) <=> Cardiolipin tetrahexadec 9E enoyl n C161 trans in the periplasm. Esterified fatty acid cistrans isomerase  clpn161, encoded by PP_2376.
- Cardiolipin (tetraoctadec-11-enoyl, n-C18:1) <=> Cardiolipin tetraoctadec 11E enoyl n C181 trans in the periplasm. Esterified fatty acid cistrans isomerase  clpn181, encoded by PP_2376.
- ATP C10H12N5O13P3 + CoA + Decanoate (n-C10:0) => AMP C10H12N5O7P + Decanoyl-CoA (n-C10:0CoA) + Diphosphate in the cytosol. Butyrate Coenzyme A Ligase, encoded by PP_0763 or PP_3553 or PP_4243 or PP_4549 or PP_4550.